Nicotinate and nicotinamide metabolism in Fusobacterium nucleatum subsp. nucleatum
Subsystem of 76856.6 (emmamglass/PATHGENN), a genome-scale metabolic model of Fusobacterium nucleatum subsp. nucleatum. It holds 14 reactions and 13 genes.
The model file names no subsystems; reactions are grouped by the subsystem or pathway that their identifiers have in BiGG, VMH, KEGG or MetaCyc, so a group may be only a fragment of its pathway.
Identifiers like smf:Smon_0517 are KEGG genes, often of other species, which seem to stand in for this genome's matching genes.

1. ATP:N-ribosylnicotinamide 5'-phosphotransferase (rxn01671_c), EC 2.7.1.22
   N-Ribosylnicotinamide + ATP <-> ADP + H+ + Nicotinamide ribonucleotide  (cytosol)
   Genes: smf:Smon_0517

2. Atp:Nicotinamide-Nucleotide Adenylyltransferase, Nucleus (rxn35311_c), EC 2.7.7.1, 2.7.7.18
   Nicotinamide ribonucleotide + ATP <-> PPi + NAD  (cytosol)
   Genes: smf:Smon_0517 or fnu:FN1132 or clt:CM240_1495

3. Nicotinamide-D-ribonucleotide amidohydrolase (rxn01669_c), EC 3.5.1.42
   H2O + Nicotinamide ribonucleotide <-> NH3 + Nicotinate ribonucleotide  (cytosol)
   Genes: fnu:FN1929

4. Atp:Nicotinamide-Nucleotide Adenylyltransferase, Nucleus (rxn35310_c), EC 2.7.7.1, 2.7.7.18
   Nicotinate ribonucleotide + ATP -> Deamido-NAD + PPi  (cytosol)
   Genes: smf:Smon_0517 or fnu:FN1132 or clt:CM240_1495

5. Nad(+) Synthetase (rxn32216_c), EC 6.3.1.5, 6.3.5.1
   ATP + NH3 + Deamido-NAD -> NAD + PPi + AMP + 2 H+  (cytosol)
   Genes: fnu:FN1202

6. Deamino-NAD+ nucleotidohydrolase (rxn02154_c), EC 3.6.1.22, 3.6.1.9
   H2O + Deamido-NAD <-> AMP + 2 H+ + Nicotinate ribonucleotide  (cytosol)
   Genes: carg:RSJ17_01030

7. Nicotinate Phosphoribosyltransferase (rxn31946_c), EC 2.4.2.11
   PPi + Nicotinate ribonucleotide <-> Niacin + PRPP  (cytosol)
   Genes: fnu:FN0348 or aaxa:NCTC10138_01451

8. Nicotinate D-ribonucleoside:orthophosphate ribosyltransferase (rxn01647_c), EC 2.4.2.1
   Nicotinate D-ribonucleoside + Phosphate <-> H+ + Niacin + Ribose 1-phosphate  (cytosol)
   Genes: fnu:FN0435 or apv:Apar_0977

9. N-Ribosylnicotinamide:orthophosphate ribosyltransferase (rxn01646_c), EC 2.4.2.1
   Phosphate + N-Ribosylnicotinamide <-> Nicotinamide + H+ + Ribose 1-phosphate  (cytosol)
   Genes: fnu:FN0435 or apv:Apar_0977

10. Nicotinamide-D-Ribonucleotide:Diphosphate Phospho-Alpha-D-Ribosyltransferase (rxn00941_c), EC 2.4.2.12
   PPi + Nicotinamide ribonucleotide -> PRPP + Nicotinamide  (cytosol)

11. L-Aspartate Oxidase (rxn20003_c), EC 1.4.3.16
   O2 + L-Aspartate -> Iminoaspartate + H2O2  (cytosol)
   Genes: fnu:FN0009

12. Quinolinate Synthase (rxn20661_c), EC 2.5.1.72
   Glycerone-phosphate + Iminoaspartate -> 2 H2O + Phosphate + H+ + Quinolinate  (cytosol)
   Genes: fnu:FN0008

13. Rxnbwi-19.X (rxn38696_c), EC 2.7.1.23
   ATP + NAD <-> NADP + ADP + H+  (cytosol)
   Genes: fnu:FN0267

14. NAD diphosphatase (rxn38181_c), EC 3.6.1.22, 3.6.1.9
   H2O + NAD -> AMP + 2 H+ + Nicotinamide ribonucleotide  (cytosol)
   Genes: carg:RSJ17_01030